# Ribosome biogenesis in eukaryotes - Rhodococcus sp. NyZ502
KEGG pathway rhny03008
Organism: Rhodococcus sp. NyZ502 (Prokaryotes > Bacteria > Actinomycetota > Rhodococcus)
Derived from the reference map by orthology, which does not show that the pathway is active here.
Only part of this genome's gene assignments is listed here.
Class: Genetic Information Processing > Translation

Ribosomes are the cellular factories responsible for making proteins. In eukaryotes, ribosome biogenesis involves the production and correct assembly of four rRNAs and about 80 ribosomal proteins. It requires hundreds of factors not present in the mature particle. In the absence of these proteins, ribosome biogenesis is stalled and cell growth is terminated even under optimal growth conditions. The primary pre-rRNA transcript is assembled into the 90S pre-ribosome, which contains both 40S and 60S assembly factors. Within this complex, the pre-rRNA is cleaved. pre-60S ribosomes are subjected to several sequential processing steps in the nucleoplasm involving numerous assembly intermediates before it is exported to the cytoplasm and matured into the 60S ribosomal subunit. The pre-40S ribosome is matured to the small ribosomal subunit in the cytoplasm by cleavage.

Genes
* rnc (ACBG85_11780): ribonuclease III [K03685; EC 3.1.26.3]
* orn (ACBG85_18260): oligoribonuclease [K13288; EC 3.1.-.-]
